Cardiolipin Biosynthesis CL(22:5(7Z,10Z,13Z,16Z,19Z)/22:6(4Z,7Z,10Z,13Z,16Z,19Z)/22:6(4Z,7Z,10Z,13Z,16Z,19Z)/18:0) (SMP0030149, PW031027)

Organism: Homo sapiens
Category: Metabolic

Steps
1. NADH + Dihydroxyacetone phosphate + Hydrogen Ion => NAD + Glycerol 3-phosphate; enzyme: Glycerol-3-phosphate dehydrogenase [NAD(+)], cytoplasmic (GPD1)
2. Clupanodonoyl-CoA + Glycerol 3-phosphate => Coenzyme A + LPA(22:5(7Z,10Z,13Z,16Z,19Z)/0:0); enzyme: Glycerol-3-phosphate acyltransferase 1, mitochondrial (GPAM)
3. Docosahexaenoyl-CoA + LPA(22:5(7Z,10Z,13Z,16Z,19Z)/0:0) => Coenzyme A + PA(22:5(7Z,10Z,13Z,16Z,19Z)/22:6(4Z,7Z,10Z,13Z,16Z,19Z)); enzyme: 1-acyl-sn-glycerol-3-phosphate acyltransferase epsilon (AGPAT5)
4. Cytidine triphosphate + PA(22:5(7Z,10Z,13Z,16Z,19Z)/22:6(4Z,7Z,10Z,13Z,16Z,19Z)) => Pyrophosphate + CDP-DG(22:5(7Z,10Z,13Z,16Z,19Z)/22:6(4Z,7Z,10Z,13Z,16Z,19Z)); enzyme: Phosphatidate cytidylyltransferase 2 (CDS2); EC 2.7.7.41
5. CDP-DG(22:5(7Z,10Z,13Z,16Z,19Z)/22:6(4Z,7Z,10Z,13Z,16Z,19Z)) + Glycerol 3-phosphate => Cytidine monophosphate + PGP(22:5(7Z,10Z,13Z,16Z,19Z)/22:6(4Z,7Z,10Z,13Z,16Z,19Z)); enzyme: CDP-diacylglycerol--glycerol-3-phosphate 3-phosphatidyltransferase, mitochondrial (PGS1); EC 2.7.8.5
6. Water + PGP(22:5(7Z,10Z,13Z,16Z,19Z)/22:6(4Z,7Z,10Z,13Z,16Z,19Z)) => Phosphate + PG(22:5(7Z,10Z,13Z,16Z,19Z)/22:6(4Z,7Z,10Z,13Z,16Z,19Z)); enzyme: Phosphatidylglycerophosphatase and protein-tyrosine phosphatase 1 (PTPMT1)
7. CDP-DG(22:6(4Z,7Z,10Z,13Z,16Z,19Z)/18:0) + PG(22:5(7Z,10Z,13Z,16Z,19Z)/22:6(4Z,7Z,10Z,13Z,16Z,19Z)) => CL(22:5(7Z,10Z,13Z,16Z,19Z)/22:6(4Z,7Z,10Z,13Z,16Z,19Z)/22:6(4Z,7Z,10Z,13Z,16Z,19Z)/18:0) + Cytidine monophosphate; enzyme: Cardiolipin synthase (CRLS1)

Linked pathways
Glycolysis via Dihydroxyacetone phosphate

Proteins
Phosphatidate cytidylyltransferase 2 (CDS2, O95674); Cardiolipin synthase (CRLS1, Q9UJA2); CDP-diacylglycerol--glycerol-3-phosphate 3-phosphatidyltransferase, mitochondrial (PGS1, Q32NB8); Glycerol-3-phosphate acyltransferase 1, mitochondrial (GPAM, Q9HCL2); Glycerol-3-phosphate dehydrogenase [NAD(+)], cytoplasmic (GPD1, P21695); Phosphatidylglycerophosphatase and protein-tyrosine phosphatase 1 (PTPMT1, Q8WUK0); 1-acyl-sn-glycerol-3-phosphate acyltransferase epsilon (AGPAT5, Q9NUQ2)

Metabolites
CDP-DG(22:5(7Z,10Z,13Z,16Z,19Z)/22:6(4Z,7Z,10Z,13Z,16Z,19Z)); CDP-DG(22:6(4Z,7Z,10Z,13Z,16Z,19Z)/18:0); CL(22:5(7Z,10Z,13Z,16Z,19Z)/22:6(4Z,7Z,10Z,13Z,16Z,19Z)/22:6(4Z,7Z,10Z,13Z,16Z,19Z)/18:0); Clupanodonoyl-CoA; Coenzyme A; Cytidine monophosphate; Cytidine triphosphate; Dihydroxyacetone phosphate; Docosahexaenoyl-CoA; Glycerol 3-phosphate; Hydrogen Ion; LPA(22:5(7Z,10Z,13Z,16Z,19Z)/0:0); NAD; NADH; PA(22:5(7Z,10Z,13Z,16Z,19Z)/22:6(4Z,7Z,10Z,13Z,16Z,19Z)); PG(22:5(7Z,10Z,13Z,16Z,19Z)/22:6(4Z,7Z,10Z,13Z,16Z,19Z)); PGP(22:5(7Z,10Z,13Z,16Z,19Z)/22:6(4Z,7Z,10Z,13Z,16Z,19Z)); Phosphate; Pyrophosphate; Water

Description
Cardiolipin (CL) is an important component of the inner mitochondrial membrane where it constitutes about 20% of the total lipid composition. It is essential for the optimal function of numerous enzymes that are involved in mitochondrial energy metabolism. (Wikipedia) Cardiolipin biosynthesis occurs mainly in the mitochondria, but there also exists an alternative synthesis route for CDP-diacylglycerol that takes place in the endoplasmic reticulum. This second route may supplement this pathway. All membrane-localized enzymes are coloured dark green in the image. First, dihydroxyacetone phosphate (or glycerone phosphate) from glycolysis is used by the cytosolic enzyme glycerol-3-phosphate dehydrogenase [NAD(+)] to synthesize sn-glycerol 3-phosphate. Second, the mitochondrial outer membrane enzyme glycerol-3-phosphate acyltransferase esterifies an acyl-group to the sn-1 position of sn-glycerol 3-phosphate to form 1-acyl-sn-glycerol 3-phosphate (lysophosphatidic acid or LPA). Third, the enzyme 1-acyl-sn-glycerol-3-phosphate acyltransferase converts LPA into phosphatidic acid (PA or 1,2-diacyl-sn-glycerol 3-phosphate) by esterifying an acyl-group to the sn-2 position of the glycerol backbone. PA is then transferred to the inner mitochondrial membrane to continue cardiolipin synthesis. Fourth, magnesium-dependent phosphatidate cytidylyltransferase catalyzes the conversion of PA into CDP-diacylglycerol. Fifth, CDP-diacylglycerol--glycerol-3-phosphate 3-phosphatidyltransferase synthesizes phosphatidylglycerophosphate (PGP). Sixth, phosphatidylglycerophosphatase and protein-tyrosine phosphatase dephosphorylates PGP to form phosphatidylglycerol (PG). Last, cardiolipin synthase catalyzes the synthesis of cardiolipin by transferring a phosphatidyl group from a second CDP-diacylglycerol to PG. It requires a divalent metal cation cofactor.

References
PMID 16678169, PMID 21173190, PMID 22409430, PMID 18238778, PMID 16460752, PMID 24549054, PMID 7772607, PMID 14702039, PMID 17974005